One subsystem of T_maritima_iLJ478 (ankueken/network_reduction_by_balanced_complexes), a genome-scale metabolic model of Thermotoga maritima MSB8: 59 reactions and 27 genes.
The model file names no subsystems; reactions are grouped by the subsystem or pathway that their identifiers have in BiGG, VMH, KEGG or MetaCyc, so a group may be only a fragment of its pathway.

reaction | equation | compartment | EC | gene rule | PMID
Alcohol dehydrogenase (glycerol) | D-Glyceraldehyde + H+ + NADH => Glycerol + NAD+ | cytosol | 1.1.1.72, 1.1.1.21 | TM0111 and TM0920 | -
Glycerol dehydrogenase | Glycerol + NAD+ => Dihydroxyacetone + H+ + NADH | cytosol | 1.1.1.6 | TM0423 | -
Glycerol dehydrogenase | Dihydroxyacetone + H+ + NADH => Glycerol + NAD+ | cytosol | 1.1.1.6 | TM0423 | -
Glycerol kinase | ATP + Glycerol => Glycerol 3-phosphate + H+ + ADP | cytosol | 2.7.1.30 | TM0952 or TM1430 | -
Alcohol dehydrogenase (glycerol) | Glycerol + NAD+ => D-Glyceraldehyde + H+ + NADH | cytosol | 1.1.1.72, 1.1.1.21 | TM0111 and TM0920 | -
N-acetylglucosamine-6-phosphate deacetylase | H2O + N-Acetyl-D-glucosamine 6-phosphate => D-Glucosamine 6-phosphate + Acetate | cytosol | 3.5.1.25 | TM0814 | -
N-acetylglucosamine-6-phosphate deacetylase | D-Glucosamine 6-phosphate + Acetate => H2O + N-Acetyl-D-glucosamine 6-phosphate | cytosol | 3.5.1.25 | TM0814 | -
Glucosamine-6-phosphate deaminase | D-Glucosamine 6-phosphate + H2O => D-Fructose 6-phosphate + Ammonium | cytosol | 3.5.99.6 | TM0813 | -
Glucosamine-6-phosphate deaminase | D-Fructose 6-phosphate + Ammonium => D-Glucosamine 6-phosphate + H2O | cytosol | 3.5.99.6 | TM0813 | -
Mannose-6-phosphate isomerase | D-Fructose 6-phosphate => D-Mannose 6-phosphate | cytosol | 5.3.1.8 | TM0736 | -
Mannose-6-phosphate isomerase | D-Mannose 6-phosphate => D-Fructose 6-phosphate | cytosol | 5.3.1.8 | TM0736 | -
Alkaline phosphatase | Dihydroxyacetone phosphate + H2O => Dihydroxyacetone + Phosphate | cytosol | 3.1.3.2, 3.1.3.1 | TM0156 | -
2-dehydro-3-deoxygluconokinase | 2-Dehydro-3-deoxy-D-gluconate + ATP => 2-Dehydro-3-deoxy-D-gluconate 6-phosphate + H+ + ADP | cytosol | 2.7.1.45, 2.7.1.178 | TM0067 | -
2-dehydro-3-deoxygluconokinase | 2-Dehydro-3-deoxy-D-gluconate 6-phosphate + H+ + ADP => 2-Dehydro-3-deoxy-D-gluconate + ATP | cytosol | 2.7.1.45, 2.7.1.178 | TM0067 | -
D-mannonate hydrolyase | 2-Dehydro-3-deoxy-D-gluconate + H2O => D-Mannonate | cytosol | 4.2.1.8 | TM0069 | -
D-mannonate hydrolyase | D-Mannonate => 2-Dehydro-3-deoxy-D-gluconate + H2O | cytosol | 4.2.1.8 | TM0069 | -
Mannonate oxidoreductase | D-Mannonate + NAD+ => D-Fructuronate + H+ + NADH | cytosol | 1.1.1.57 | TM0068 | -
Glucuronate isomerase (D-glucuronate) | D-Fructuronate => D-Glucuronate | cytosol | 5.3.1.12 | TM0064 | -
Glucuronate isomerase (D-glucuronate) | D-Glucuronate => D-Fructuronate | cytosol | 5.3.1.12 | TM0064 | -
Mannonate oxidoreductase | D-Fructuronate + H+ + NADH => D-Mannonate + NAD+ | cytosol | 1.1.1.57 | TM0068 | -
L-arabinose isomerase | L-Arabinose => L-Ribulose | cytosol | 5.3.1.4, 5.3.1.5 | TM0276 | -
L-ribulokinase (L-ribulose) | ATP + L-Ribulose => H+ + ADP + L-Ribulose 5-phosphate | cytosol | 2.7.1.16 | TM0284 | -
L-ribulose-phosphate 4-epimerase | L-Ribulose 5-phosphate => D-Xylulose 5-phosphate | cytosol | 5.1.3.4 | TM0283 | -
L-ribulose-phosphate 4-epimerase | D-Xylulose 5-phosphate => L-Ribulose 5-phosphate | cytosol | 5.1.3.4 | TM0283 | -
L-ribulokinase (L-ribulose) | H+ + ADP + L-Ribulose 5-phosphate => ATP + L-Ribulose | cytosol | 2.7.1.16 | TM0284 | -
L-arabinose isomerase | L-Ribulose => L-Arabinose | cytosol | 5.3.1.4, 5.3.1.5 | TM0276 | -
Deoxyribokinase | ATP + Deoxyribose => 2-Deoxy-D-ribose 5-phosphate + H+ + ADP | cytosol | 2.7.1.15 | TM0960 | -
Deoxyribose-phosphate aldolase | 2-Deoxy-D-ribose 5-phosphate => Glyceraldehyde 3-phosphate + Acetaldehyde | cytosol | 4.1.2.4 | TM1559 | -
Deoxyribose-phosphate aldolase | Glyceraldehyde 3-phosphate + Acetaldehyde => 2-Deoxy-D-ribose 5-phosphate | cytosol | 4.1.2.4 | TM1559 | -
Deoxyribokinase | 2-Deoxy-D-ribose 5-phosphate + H+ + ADP => ATP + Deoxyribose | cytosol | 2.7.1.15 | TM0960 | -
Phosphopentomutase 2 (deoxyribose) | 2-Deoxy-D-ribose 5-phosphate => 2-Deoxy-D-ribose 1-phosphate | cytosol | 5.4.2.7 | TM0167 | -
Phosphopentomutase 2 (deoxyribose) | 2-Deoxy-D-ribose 1-phosphate => 2-Deoxy-D-ribose 5-phosphate | cytosol | 5.4.2.7 | TM0167 | -
L-fucose isomerase | L-Fucose => L-fuculose | cytosol | 5.3.1.3 | TM0307 | -
L-fucose isomerase | L-fuculose => L-Fucose | cytosol | 5.3.1.3 | TM0307 | -
Fructose-1-phosphate kinase | ATP + D-Fructose 1-phosphate => H+ + ADP + D-Fructose 1,6-bisphosphate | cytosol | 2.7.1.56 | TM0828 | -
Fructose-1-phosphate kinase | H+ + ADP + D-Fructose 1,6-bisphosphate => ATP + D-Fructose 1-phosphate | cytosol | 2.7.1.56 | TM0828 | -
Lactaldehyde dehydrogenase | H2O + L-Lactaldehyde + NAD+ => 2 H+ + L-Lactate + NADH | cytosol | 1.2.1.22 | - | -
Lactaldehyde dehydrogenase | 2 H+ + L-Lactate + NADH => H2O + L-Lactaldehyde + NAD+ | cytosol | 1.2.1.22 | - | -
Rhamnulose-1-phosphate aldolase | Dihydroxyacetone phosphate + L-Lactaldehyde => L-Rhamnulose 1-phosphate | cytosol | 4.1.2.19 | TM1072 | -
Rhamnulose-1-phosphate aldolase | L-Rhamnulose 1-phosphate => Dihydroxyacetone phosphate + L-Lactaldehyde | cytosol | 4.1.2.19 | TM1072 | -
Hexokinase (D-fructose:ATP) | ATP + D-Fructose => H+ + D-Fructose 6-phosphate + ADP | cytosol | 2.7.1.1, 2.7.1.4 | TM0296 | -
Hydroxypyruvate reductase (NADH) | H+ + Hydroxypyruvate + NADH => (R)-Glycerate + NAD+ | cytosol | 1.1.1.26, 1.1.1.29, 1.1.1.81 | TM1401 | -
Hydroxypyruvate reductase (NADH) | (R)-Glycerate + NAD+ => H+ + Hydroxypyruvate + NADH | cytosol | 1.1.1.26, 1.1.1.29, 1.1.1.81 | TM1401 | -
Glucuronate isomerase (D-galacturonate) | D-Galacturonate => D-Tagaturonate | cytosol | 5.3.1.12 | TM0064 | -
Glucuronate isomerase (D-galacturonate) | D-Tagaturonate => D-Galacturonate | cytosol | 5.3.1.12 | TM0064 | -
Phosphoglucomutase | D-Glucose 1-phosphate => D-Glucose 6-phosphate | cytosol | 5.4.2.2, 5.4.2.8, 5.4.2.5 | - | -
Phosphoglucomutase | D-Glucose 6-phosphate => D-Glucose 1-phosphate | cytosol | 5.4.2.2, 5.4.2.8, 5.4.2.5 | - | -
Ribokinase | ATP + D-Ribose => H+ + ADP + Alpha-D-Ribose 5-phosphate | cytosol | 2.7.1.15 | TM0960 | -
Ribokinase | H+ + ADP + Alpha-D-Ribose 5-phosphate => ATP + D-Ribose | cytosol | 2.7.1.15 | TM0960 | -
Phosphopentomutase | Alpha-D-Ribose 5-phosphate => Alpha-D-Ribose 1-phosphate | cytosol | 5.4.2.7, 5.4.2.2 | TM0167 | -
Phosphopentomutase | Alpha-D-Ribose 1-phosphate => Alpha-D-Ribose 5-phosphate | cytosol | 5.4.2.7, 5.4.2.2 | TM0167 | -
L-rhamnose isomerase | L-Rhamnose => L-Rhamnulose | cytosol | 5.3.1.14 | TM1071 | -
L-rhamnose isomerase | L-Rhamnulose => L-Rhamnose | cytosol | 5.3.1.14 | TM1071 | -
UDPglucose 4-epimerase | UDPglucose => UDPgalactose | cytosol | 5.1.3.2 | TM0509 | -
UDPglucose 4-epimerase | UDPgalactose => UDPglucose | cytosol | 5.1.3.2 | TM0509 | -
Xylose isomerase | D-Xylose => D-Xylulose | cytosol | 5.3.1.5 | TM1667 | -
Xylose isomerase | D-Xylulose => D-Xylose | cytosol | 5.3.1.5 | TM1667 | -
Xylose isomerase | D-Glucose => D-Fructose | cytosol | 5.3.1.5 | TM1667 | -
Xylose isomerase | D-Fructose => D-Glucose | cytosol | 5.3.1.5 | TM1667 | -

Genes: TM0111, TM0920, TM0814, TM0156, TM0067, TM0276, TM0960, TM1559, TM0307, TM0828, TM0813, TM0423, TM0296, TM1401, TM0952, TM1430, TM0064, TM0069, TM0736, TM0068, TM0284, TM0283, TM1071, TM1072, TM0167, TM0509, TM1667

Subsystem: Alternate Carbon Metabolism